Pentose phosphate pathway in an organism or community that the file does not name
Subsystem of 2014_07_24_model (marichards/methanococcus), a genome-scale metabolic model of an organism or community that the file does not name. It holds 5 reactions and 6 genes.
The model file names no subsystems; reactions are grouped by the subsystem or pathway that their identifiers have in BiGG, VMH, KEGG or MetaCyc, so a group may be only a fragment of its pathway.

reaction | equation | compartment | EC | gene rule | PMID
Sedoheptulose-7-phosphate:D-glyceraldehyde-3-phosphate | Sedoheptulose7-phosphate + Glyceraldehyde3-phosphate <-> D-Xylulose5-phosphate + ribose-5-phosphate | cytosol | 2.2.1.1 | mmp1113 or mmp1115 | -
D-Ribulose-5-phosphate 3-epimerase | D-Ribulose5-phosphate <-> D-Xylulose5-phosphate | cytosol | 5.1.3.1 | mmp1114 | -
ATP:D-ribose-5-phosphate pyrophosphotransferase | ATP + ribose-5-phosphate <-> AMP + PRPP | cytosol | 2.7.6.1 | mmp0410 | -
D-Ribose-5-phosphate ketol-isomerase | ribose-5-phosphate <-> D-Ribulose5-phosphate | cytosol | 5.3.1.6 | mmp1189 | -
Sedoheptulose-7-phosphate:D-glyceraldehyde-3-phosphate | Sedoheptulose7-phosphate + Glyceraldehyde3-phosphate <-> D-fructose-6-phosphate + D-Erythrose4-phosphate | cytosol | 2.2.1.2 | mmp1308 | -